AGORA2 Helicobacter pylori GAM250T: Beta-alanine metabolism
Organism: Helicobacter pylori GAM250T
5 reactions and 5 genes.
Reactions are grouped by the subsystem they have in other AGORA2 strains.

1. Aminobutyraldehyde Dehydrogenase (ABUTD), EC 1.2.1.-, 1.2.1.19, 1.2.1.3
   4-Aminobutanal + H2O + NAD+ → 4-Aminobutanoate + 2 H+ + NADH  (cytoplasm)
   Genes: WP_001950236.1 or HMPREF1412_RS07875 or WP_001949375.1

2. 4-Aminobutyraldehyde:nad[c]+ oxidoreductase (ABUTR), EC 1.2.1.3
   4-Aminobutanal + H2O + NADP+ ⇌ 4-Aminobutanoate + 2 H+ + NADPH  (cytoplasm)
   Genes: WP_001950236.1

3. Aspartate 1-Decarboxylase (ASP1DC), EC 4.1.1.11, 4.1.1.15
   L-aspartate + H+ → beta-alanine + CO2  (cytoplasm)
   Genes: 1159040.3.1259.peg

4. beta-Alanyl-N(pai)-methyl-L-histidine hydrolase (BAMHH)
   Anserine + H2O ⇌ 3-Methylhistidine + beta-alanine  (cytoplasm)
   Genes: HMPREF1412_RS05135

5. Beta-Aminopropion Aldehyde:NAD+ Oxidoreductase (BAMPPALDOX)
   beta-Aminopropion aldehyde + H2O + NAD+ → beta-alanine + 2 H+ + NADH  (cytoplasm)
   Genes: WP_001950236.1

Genes: WP_001950236.1, HMPREF1412_RS07875, WP_001949375.1, 1159040.3.1259.peg, HMPREF1412_RS05135